One subsystem of blankName (kaist-sbml/BtaSBML2964), a genome-scale metabolic model of Homo sapiens: 71 reactions and 42 genes.

1. Arachidonate:oxygen oxidoreductase, EC 1.14.99.1
   arachidonate + 2 O2 -> prostaglandin G2  (endoplasmic reticulum)
   Genes: PTGS2 or PTGS1
   Evidence: PMID 4521806, 4776443
   KEGG R01590; MetaNetX MNXR124630

2. MAR01307, EC 1.14.99.1
   2 H+ + prostaglandin G2 -> H2O + prostaglandin H2  (endoplasmic reticulum)
   Genes: PTGS2 or PTGS1
   Evidence: PMID 4514999
   MetaNetX MNXR124631

3. (5Z,13E)-(15S)-9alpha,11alpha-Epidioxy-15-hydroxyprosta-5,13- dienoate 6-isomerase, EC 5.3.99.4
   prostaglandin H2 -> prostaglandin I2  (endoplasmic reticulum)
   Genes: PTGIS
   Evidence: PMID 15115769
   Rhea 23581, 23580; KEGG R02267; MetaNetX MNXR107419

4. MAR01310
   6-oxo-prostaglandin F1alpha <-> H2O + prostaglandin I2  (endoplasmic reticulum)
   Evidence: PMID 10534257
   KEGG R03521; MetaNetX MNXR103762

5. (5Z,13E)-(15S)-9alpha,11alpha-Epidioxy-15-hydroxyprosta-5,13-thromboxane-A2-isomerase, EC 5.3.99.5
   prostaglandin H2 -> thromboxane A2  (endoplasmic reticulum)
   Genes: TBXAS1
   Evidence: PMID 7925341, 11465543
   Rhea 17138, 17137; KEGG R02268; MetaNetX MNXR107420

6. MAR01315
   H2O + thromboxane A2 <-> thromboxane B2  (endoplasmic reticulum)
   KEGG R03878; MetaNetX MNXR108496

7. NAD Dependent 11-Hydroxythromboxane B2 Dehydrogenase
   11-dehydro-thromboxane B2 + H+ + NADH <-> NAD+ + thromboxane B2  (cytosol)
   Rhea 52315, 52312; KEGG R05060; MetaNetX MNXR109296

8. MAR01319
   6-oxo-prostaglandin E1 + H+ + NADH <-> 6-oxo-prostaglandin F1alpha + NAD+  (cytosol)

9. MAR01318
   6-oxo-prostaglandin F1alpha <-> H2O + prostaglandin I2  (cytosol)
   KEGG R03521; MetaNetX MNXR103762

10. MAR01320
   6-oxo-prostaglandin F1alpha + 2 H+ + 2 NADH <-> H2O + 2 NAD+ + prostaglandin F1alpha  (cytosol)

11. MAR01321, EC 4.2.1.-
   H2O + prostaglandin A2 <-> prostaglandin E2  (cytosol)
   Genes: RPP14 or SCARF2
   Evidence: PMID 10200320, 234423
   Rhea 50539, 50536; KEGG R02583; MetaNetX MNXR107594

12. MAR01324
   H2O + prostaglandin B2 <-> prostaglandin E2  (cytosol)
   Evidence: PMID 11447235
   MetaNetX MNXR103603

13. MAR01341, EC 3.1.-.-
   H2O + prostaglandin-PGE2-glyceryl ester <-> glycerol + H+ + prostaglandin E2  (cytosol)
   Evidence: PMID 11447235

14. MAR01342, EC 3.1.-.-
   H2O + prostaglandin-PGE2-1-glyceryl ester <-> glycerol + H+ + prostaglandin E2  (cytosol)
   Evidence: PMID 11447235
   MetaNetX MNXR103601

15. MAR01343, EC 3.1.-.-
   H2O + prostaglandin-PGE2-3-glyceryl ester <-> glycerol + H+ + prostaglandin E2  (cytosol)
   Evidence: PMID 11447235
   MetaNetX MNXR103602

16. MAR01347, EC 3.5.1.99
   2-arachidonoylglycerol + H2O <-> arachidonate + glycerol + H+  (cytosol)
   Genes: FAAH
   Evidence: PMID 12023533, 11585048
   MetaNetX MNXR103699

17. fatty acylamide amidohydrolase, EC 3.5.1.99
   arachidonate + ethanolamine -> anandamide + H2O  (cytosol)
   Genes: FAAH
   Evidence: PMID 11585048, 12023533, 12060782, 11585048
   KEGG R09536; MetaNetX MNXR103590

18. MAR01355
   arachidonate + O2 -> 8-peroxy-(5Z,9E,11Z,14Z)-eicosatetraenoate + H+  (cytosol)
   Evidence: PMID 2123555

19. MAR01356
   8-peroxy-(5Z,9E,11Z,14Z)-eicosatetraenoate + ascorbate + O2 -> 5,9-cyclo-6,8-cycloperoxy-12-hydroperoxy-(10E,14Z)-eicosadienoate + monodehydroascorbate  (cytosol)
   Evidence: PMID 2123555

20. MAR01357
   5,9-cyclo-6,8-cycloperoxy-12-hydroperoxy-(10E,14Z)-eicosadienoate + 2 ascorbate -> 5,9-cyclo-6,8,12-trihydroxy-(10E,14Z)-eicosadienoic acid + 2 dehydroascorbic acid + H2O  (cytosol)
   Evidence: PMID 2123555

21. MAR01358
   arachidonate + O2- -> 9-peroxy-(5Z,7E,11Z,14Z)-eicosatetraenoate + H+  (cytosol)
   Evidence: PMID 2123555

22. MAR01359
   9-peroxy-(5Z,7E,11Z,14Z)-eicosatetraenoate + ascorbate + O2 -> 9,11-cycloperoxy-5-hydroperoxy-(6E,14Z)-eicosadienoate + monodehydroascorbate  (cytosol)
   Evidence: PMID 2123555

23. MAR01360
   9,11-cycloperoxy-5-hydroperoxy-(6E,14Z)-eicosadienoate + 2 ascorbate -> 5,9,11-trihydroxyprosta-(6E,14Z)-dien-1-oate + 2 dehydroascorbic acid + H2O  (cytosol)
   Evidence: PMID 2123555

24. MAR01361
   arachidonate + O2- -> 11-peroxy-(5Z,8Z,12E,14Z)-eicosatetraenoate + H+  (cytosol)
   Evidence: PMID 2123555

25. MAR01362
   11-peroxy-(5Z,8Z,12E,14Z)-eicosatetraenoate + ascorbate + O2 -> 9,11-cycloperoxy-15-hydroperoxy-(5Z,13E)-eicosadienoate + monodehydroascorbate  (cytosol)
   Evidence: PMID 2123555

26. MAR01363
   9,11,15-trihydroxyprosta-(5Z,13E)-dien-1-oate + H2O <-> 9,11-cycloperoxy-15-hydroperoxy-(5Z,13E)-eicosadienoate + 4 H+  (cytosol)
   Evidence: PMID 2123555

27. MAR01364
   arachidonate + O2- -> 12-peroxy-(5Z,8Z,10E,14Z)-eicosatetraenoate + H+  (cytosol)
   Evidence: PMID 2123555

28. MAR01365
   12-peroxy-(5Z,8Z,10E,14Z)-eicosatetraenoate + ascorbate + O2 -> 11,15-cyclo-12,14-cycloperoxy-8-hydroperoxy-(5Z,9E)-eicosadienoate + monodehydroascorbate  (cytosol)
   Evidence: PMID 2123555

29. MAR01366
   11,15-cyclo-12,14-cycloperoxy-8-hydroperoxy-(5Z,9E)-eicosadienoate + 4 H+ <-> 11,15-cyclo-8,12,14-trihydroxy-(5Z,9E)-eicosadienoic acid + H2O  (cytosol)
   Evidence: PMID 2123555

30. MAR01322, EC 5.3.-.-
   prostaglandin A2 <-> prostaglandin C2  (cytosol)
   Evidence: PMID 234423
   Rhea 50543, 50540; KEGG R05056; MetaNetX MNXR103969

31. MAR01323, EC 5.3.3.9
   prostaglandin B2 <-> prostaglandin C2  (cytosol)
   Evidence: PMID 234423
   Rhea 50547, 50544; KEGG R05057; MetaNetX MNXR103970

32. (5Z,13E)-(15S)-9alpha,11alpha,15-Trihydroxyprosta-5,13-dienoate:NAD+ 15-oxidoreductase
   15-keto-prostaglandin F2alpha + H+ + NADH <-> NAD+ + prostaglandin F2alpha  (cytosol)
   Genes: HPGD
   KEGG R02683; MetaNetX MNXR107665

33. MAR01325, EC 1.1.1.188
   NAD+ + prostaglandin F2alpha -> H+ + NADH + prostaglandin H2  (cytosol)
   Genes: AKR1C3 [LOC132342107]
   KEGG R02264; MetaNetX MNXR107416

34. (5Z,13E)-(15S)-9alpha,11alpha-epidioxy-15-hydroxyprosta-5,13- dienoate E-isomerase, EC 5.3.99.3
   prostaglandin H2 -> prostaglandin E2  (cytosol)
   Genes: PTGES3 or PTGES2 or PTGES
   Evidence: PMID 10922363
   Rhea 12894, 12893; KEGG R02265; MetaNetX MNXR107417

35. (5Z,13E)-(15S)-9alpha,11alpha-epidioxy-15-hydroxyprosta-5,13- dienoate D-isomerase, EC 5.3.99.2
   prostaglandin H2 -> prostaglandin D2  (cytosol)
   Genes: PTGDS or HPGDS
   Rhea 10601, 10600; KEGG R02266; MetaNetX MNXR107418

36. (5Z,13E)-(15S)-9alpha,11alpha,15-trihydroxyprosta-5,13-dienoate:NADP+ 11-oxidoreductase, EC 1.1.1.188
   H+ + NADPH + prostaglandin D2 <-> NADP+ + prostaglandin F2alpha  (cytosol)
   Genes: AKR1C3 [LOC132342107]
   Rhea 10143, 10140; KEGG R02684; MetaNetX MNXR107666

37. MAR01326, EC 1.1.1.188
   NADP+ + prostaglandin F2alpha -> H+ + NADPH + prostaglandin H2  (cytosol)
   Genes: AKR1C3 [LOC132342107]
   Evidence: PMID 12543809, 7948008
   Rhea 45313, 45312; KEGG R02264; MetaNetX MNXR107416

38. MAR01339, EC 5.3.99.5
   12(S)-HHT + H+ + malonic-dialdehyde <-> prostaglandin H2  (cytosol)
   Genes: TBXAS1
   Evidence: PMID 6812567, 6440597, 11097184, 6440597
   MetaNetX MNXR103501

39. (5Z,13E)-(15S)-9alpha,11alpha,15-trihydroxyprosta-5,13-dienoate:NADP+ 9-oxidoreductase, EC 1.1.1.184, 1.1.1.189
   NADP+ + prostaglandin F2alpha -> H+ + NADPH + prostaglandin E2  (cytosol)
   Genes: DHRS4 or CBR1 or CBR3 or AKR1C3 [LOC132342107] or MGC127133
   Rhea 24509, 24508; KEGG R02581; MetaNetX MNXR107593

40. MAR01332
   H2O + prostaglandin J2 <-> prostaglandin D2  (cytosol)
   Evidence: PMID 9755286, 10200320, 10200320, 11786541, 8521498, 8521498, 11786541
   Rhea 50559, 50556; KEGG R02801; MetaNetX MNXR103606, MNXR107733

41. MAR01334
   15-deoxy-PGD2 + H2O <-> prostaglandin D2  (cytosol)
   Evidence: PMID 8521498, 11786541
   MetaNetX MNXR103895

42. (5Z,13E)-(15S)-9alpha,15-dihydroxy-11-oxoprosta-5,13-dienoate:NADP+ 15-oxidoreductase
   15-dehydro-prostaglandin D2 + H+ + NADPH <-> NADP+ + prostaglandin D2  (cytosol)
   KEGG R02800; MetaNetX MNXR107732

43. MAR01338
   15-deoxy-delta-12,14-PGD2 + H2O <-> prostaglandin D2  (cytosol)

44. MAR01383
   9-deoxy-delta12-PGD2 + H2O <-> 2 H+ + prostaglandin D2  (cytosol)
   Evidence: PMID 9755286
   MetaNetX MNXR103953

45. MAR01333
   H2O + prostaglandin J2 <-> prostaglandin D2  (endoplasmic reticulum)
   Evidence: PMID 9755286, 10200320, 10200320, 11786541, 8521498, 8521498, 11786541
   Rhea 50559, 50556; KEGG R02801; MetaNetX MNXR103606, MNXR107733

46. MAR01335
   delta-12-prostaglandin J2 + H2O <-> prostaglandin D2  (endoplasmic reticulum)
   Evidence: PMID 9755286
   KEGG R02801; MetaNetX MNXR103947

47. MAR01337
   13,14-dihydro-15-keto-PGD2 <-> 15-dehydro-prostaglandin D2 + 2 H+  (cytosol)

48. MAR01344, EC 1.1.1.141
   15-oxo-prostaglandin E2-glyceryl ester + H+ + NADPH <-> NADP+ + prostaglandin-PGE2-glyceryl ester  (cytosol)
   Genes: HPGD

49. MAR01345
   H2O + prostaglandin-PGB2-glyceryl ester <-> prostaglandin-PGE2-glyceryl ester  (cytosol)
   Evidence: PMID 11447235
   MetaNetX MNXR103604

50. MAR01352, EC 3.1.3.4
   1-lyso-2-arachidonoyl-phosphatidate + H2O <-> 2-arachidonoylglycerol + Pi  (cytosol)
   Genes: PLPP1 or LPIN2 or PLPPR2 or PLPPR4 or PLPPR3 or LPIN3 or LPIN1 or PLPP2 or PLPP3 or PLPP4
   Evidence: PMID 11641243
   MetaNetX MNXR103600

51. MAR01350, EC 1.14.99.1
   2-arachidonoylglycerol + O2 -> 12-hydroperoxyeicosatetraenoate-glyceryl-ester  (cytosol)
   Genes: PTGS2 or PTGS1
   Evidence: PMID 12244105
   MetaNetX MNXR103599

52. MAR01370, EC 2.5.1.18
   GSH + prostaglandin A2 <-> S-(PGA2)-glutathione  (cytosol)
   Genes: MGST1 or GSTO2 or GSTP1 [LOC281806] or GSTZ1 or GSTT2 or GSTM1 [LOC327709] or GSTM3 or MGST3 or PTGES or GSTO1 or HPGDS or GSTA4 or GSTK1 or GSTA2
   Evidence: PMID 9755286
   MetaNetX MNXR103959

53. MAR01374
   15-deoxy-delta-12,14-PGJ2 + H2O <-> delta-12-prostaglandin J2  (cytosol)
   KEGG R07067; MetaNetX MNXR110775

54. MAR01373
   delta-12-prostaglandin J2 <-> prostaglandin J2  (cytosol)
   KEGG R05058; MetaNetX MNXR103894

55. MAR01367, EC 1.1.1.188, 2.5.1.18
   GSH + prostaglandin J2 <-> S-(PGJ2)-glutathione  (cytosol)
   Genes: MGST1 or GSTO2 or GSTP1 [LOC281806] or GSTZ1 or GSTT2 or GSTM1 [LOC327709] or GSTM3 or MGST3 or PTGES or GSTO1 or HPGDS or GSTA4 or AKR1C3 [LOC132342107] or GSTK1 or GSTA2
   Evidence: PMID 9755286, 9755286
   MetaNetX MNXR103951

56. MAR01375
   15-deoxy-prostaglandin J2 + H2O <-> prostaglandin J2  (cytosol)
   Evidence: PMID 10200320, 8521498, 11786541
   MetaNetX MNXR103607

57. MAR01376
   15-deoxy-prostaglandin J2 + H2O <-> delta-12-prostaglandin J2  (cytosol)
   Evidence: PMID 11786541, 8521498, 11786541, 8521498
   MetaNetX MNXR103896

58. MAR01379, EC 2.5.1.18
   delta-12-prostaglandin J2 + GSH <-> S-(9-deoxy-delta9,12-PGD2)-glutathione  (cytosol)
   Genes: MGST1 or GSTO2 or GSTP1 [LOC281806] or GSTZ1 or GSTT2 or GSTM1 [LOC327709] or GSTM3 or MGST3 or PTGES or GSTO1 or HPGDS or GSTA4 or GSTK1 or GSTA2
   Evidence: PMID 9755286
   MetaNetX MNXR103952

59. MAR01382, EC 1.1.1.188
   H+ + NADPH + S-(9-deoxy-delta9,12-PGD2)-glutathione <-> NADP+ + S-(11-OH-9-deoxy-delta9,12-PGD2)-glutathione  (cytosol)
   Genes: AKR1C3 [LOC132342107]
   Evidence: PMID 9755286
   MetaNetX MNXR103954

60. MAR01384, EC 2.5.1.18
   9-deoxy-delta12-PGD2 + GSH <-> S-(9-deoxy-delta12-PGD2)-glutathione  (cytosol)
   Genes: MGST1 or GSTO2 or GSTP1 [LOC281806] or GSTZ1 or GSTT2 or GSTM1 [LOC327709] or GSTM3 or MGST3 or PTGES or GSTO1 or HPGDS or GSTA4 or GSTK1 or GSTA2
   Evidence: PMID 9755286
   MetaNetX MNXR103950

61. MAR01387, EC 1.1.1.188
   H+ + NADPH + S-(9-deoxy-delta12-PGD2)-glutathione <-> NADP+ + S-(11-hydroxy-9-deoxy-delta12-PGD2)-glutathione  (cytosol)
   Genes: AKR1C3 [LOC132342107]
   Evidence: PMID 9755286
   MetaNetX MNXR103955

62. MAR01388, EC 1.13.11.33
   dihomo-gamma-linolenate + O2 -> 15-HpETrE  (cytosol)
   Genes: ALOX15 or ALOX15B

63. MAR01389
   15(S)-HETrE + H2O <-> 15-HpETrE + 2 H+  (cytosol)
   Evidence: PMID 10617998, 1329675
   MetaNetX MNXR103972

64. MAR01390, EC 1.14.99.1
   dihomo-gamma-linolenate + 2 O2 -> prostaglandin G1  (cytosol)
   Genes: PTGS2 or PTGS1
   Evidence: PMID 9115911, 9732298
   MetaNetX MNXR103973

65. MAR01391, EC 1.14.99.1
   dihomo-gamma-linolenate + 2 O2 -> prostaglandin G1  (endoplasmic reticulum)
   Genes: PTGS2 or PTGS1
   Evidence: PMID 9115911, 9732298
   MetaNetX MNXR103973

66. MAR01393, EC 1.14.99.1
   2 H+ + prostaglandin G1 <-> H2O + prostaglandin H1  (endoplasmic reticulum)
   Genes: PTGS2 or PTGS1

67. MAR01395, EC 4.2.1.-
   H2O + prostaglandin A1 <-> prostaglandin E1  (cytosol)
   Genes: RPP14 or SCARF2
   Evidence: PMID 234423
   Rhea 50551, 50548; MetaNetX MNXR103971

68. MAR01394, EC 5.3.99.3
   prostaglandin E1 <-> prostaglandin H1  (cytosol)
   Genes: PTGES3 or PTGES2 or PTGES
   Evidence: PMID 9732298, 9115911
   Rhea 50439, 50436; MetaNetX MNXR103985

69. MAR01398, EC 2.5.1.18
   GSH + prostaglandin A1 <-> S-(PGA1)-glutathione  (cytosol)
   Genes: MGST1 or GSTO2 or GSTP1 [LOC281806] or GSTZ1 or GSTT2 or GSTM1 [LOC327709] or GSTM3 or MGST3 or PTGES or GSTO1 or HPGDS or GSTA4 or GSTK1 or GSTA2
   Evidence: PMID 9755286
   MetaNetX MNXR103961

70. MAR01401, EC 5.3.3.9
   prostaglandin A1 <-> prostaglandin C1  (cytosol)
   Evidence: PMID 234423
   Rhea 10463, 10460; KEGG R04565; MetaNetX MNXR103960

71. MAR01402, EC 5.3.3.9
   prostaglandin B1 <-> prostaglandin C1  (cytosol)
   Evidence: PMID 234423
   Rhea 50555, 50552; MetaNetX MNXR103968

Genes: PTGS2, PTGS1, PTGIS, PTGES3, PTGES2, PTGES, TBXAS1, RPP14, SCARF2, AKR1C3, DHRS4, CBR1, CBR3, MGC127133, HPGD, PTGDS, HPGDS, FAAH, PLPP1, LPIN2, PLPPR2, PLPPR4, PLPPR3, LPIN3, LPIN1, PLPP2, PLPP3, PLPP4, MGST1, GSTO2, GSTP1, GSTZ1, GSTT2, GSTM1, GSTM3, MGST3, GSTO1, GSTA4, GSTK1, GSTA2, ALOX15, ALOX15B

Subsystem: Prostaglandin biosynthesis